Pathway: Biosynthesis of secondary metabolites - Devosia sp. MC521 (part 2 of 2)
KEGG pathway devo01110
Organism: Devosia sp. MC521 (Prokaryotes > Bacteria > Alphaproteobacteria > Devosia)
Derived from the reference map by orthology, which does not show that the pathway is active here.

Further reactions:
- Acetyl-CoA <=> Malonyl-CoA. ATP + Acetyl-CoA + HCO3- <=> ADP + Orthophosphate + Malonyl-CoA (R00742, EC 6.4.1.2). Catalysed by acetyl-CoA carboxylase, biotin carboxylase subunit: accC (H4N61_08835); acetyl-CoA carboxylase carboxyl transferase subunit alpha: H4N61_15570; acetyl-CoA carboxylase carboxyl transferase subunit beta: H4N61_17850; acetyl-CoA carboxylase biotin carboxyl carrier protein: accB (H4N61_08830).
- Acetaldehyde <=> Acetate. Acetaldehyde + NAD+ + H2O <=> Acetate + NADH + H+ (R00710, EC 1.2.1.3). Catalysed by aldehyde dehydrogenase (NAD+): H4N61_01440.
- Acetate <=> Acetyl-CoA. ATP + Acetate + CoA <=> AMP + Diphosphate + Acetyl-CoA (R00235, EC 6.2.1.1). Catalysed by acetyl-CoA synthetase: acs (H4N61_11490).
- cis-beta-D-Glucosyl-2-hydroxycinnamate <=> cis-2-Hydroxycinnamate. cis-beta-D-Glucosyl-2-hydroxycinnamate + H2O <=> cis-2-Hydroxycinnamate + D-Glucose (R04998, EC 3.2.1.21). Catalysed by beta-glucosidase: H4N61_01975.
- Malonyl-CoA <=> Dodecanoyl-[acyl-carrier protein]. Malonyl-CoA + Acetyl-CoA <=> Dodecanoyl-[acyl-carrier protein] (R11671). Catalysed by 3-oxoacyl-[acyl-carrier protein] reductase: fabG (H4N61_04795), H4N61_05545; [acyl-carrier-protein] S-malonyltransferase: fabD.
- 4-Hydroxybenzoyl-CoA <=> 4-Hydroxybenzoate. 4-Hydroxybenzoyl-CoA + H2O <=> 4-Hydroxybenzoate + CoA (R01301, EC 3.1.2.23). Catalysed by 4-hydroxybenzoyl-CoA thioesterase: H4N61_07415.
- L-Aspartate <=> Oxaloacetate. L-Aspartate + 2-Oxoglutarate <=> Oxaloacetate + L-Glutamate (R00355, EC 2.6.1.1). Catalysed by aspartate aminotransferase: H4N61_12590; aspartate aminotransferase: H4N61_01965.
- Oxaloacetate <=> Phosphoenolpyruvate. ATP + Oxaloacetate <=> ADP + Phosphoenolpyruvate + CO2 (R00341, EC 4.1.1.49). Catalysed by phosphoenolpyruvate carboxykinase (ATP): pckA (H4N61_00800).
- Pyruvate <=> Phosphoenolpyruvate. ATP + Pyruvate <=> ADP + Phosphoenolpyruvate (R00200, EC 2.7.1.40). Catalysed by pyruvate kinase: pyk (H4N61_14840).
- Pyruvate <=> Acetyl-CoA. Pyruvate + CoA + NAD+ <=> Acetyl-CoA + CO2 + NADH + H+ (R00209, EC 1.2.1.104). Catalysed by pyruvate dehydrogenase E1 component subunit alpha: pdhA (H4N61_08280); pyruvate dehydrogenase E1 component subunit beta: H4N61_08275; pyruvate dehydrogenase E1 component: H4N61_13005; dihydrolipoyl dehydrogenase: lpdA, H4N61_13435; pyruvate dehydrogenase E2 component (dihydrolipoyllysine-residue acetyltransferase): H4N61_08270.
- Sinapyl alcohol <=> Syringyl lignin (R03919, EC 1.11.1.21). Catalysed by catalase-peroxidase: katG (H4N61_11965).
- L-Tyrosine <=> 3-(4-Hydroxyphenyl)pyruvate. L-Tyrosine + 2-Oxoglutarate <=> 3-(4-Hydroxyphenyl)pyruvate + L-Glutamate (R00734, EC 2.6.1.1, 2.6.1.9). Catalysed by aspartate aminotransferase: H4N61_12590; aspartate aminotransferase: H4N61_01965; histidinol-phosphate aminotransferase: H4N61_11540, H4N61_15760.
- Coniferyl alcohol <=> Guaiacyl lignin (R02596, EC 1.11.1.21). Catalysed by catalase-peroxidase: katG.
- 4-Coumaryl alcohol <=> p-Hydroxyphenyl lignin (R04007, EC 1.11.1.21). Catalysed by catalase-peroxidase: katG.
- Dimethylallyl diphosphate <=> tRNA containing 6-isopentenyladenosine. Dimethylallyl diphosphate + tRNA adenine <=> Diphosphate + tRNA containing 6-isopentenyladenosine (R01122, EC 2.5.1.75). Catalysed by tRNA dimethylallyltransferase: miaA (H4N61_11705).
- Dimethylallyl diphosphate <=> 1-Hydroxy-2-methyl-2-butenyl 4-diphosphate. Dimethylallyl diphosphate + 2 Oxidized ferredoxin + H2O <=> 1-Hydroxy-2-methyl-2-butenyl 4-diphosphate + 2 Reduced ferredoxin + 2 H+ (R08210, EC 1.17.7.4). Catalysed by 4-hydroxy-3-methylbut-2-en-1-yl diphosphate reductase: ispH.
- Isochorismate <=> Salicylate. Isochorismate <=> Salicylate + Pyruvate (R06602, EC 4.2.99.21). Catalysed by isochorismate pyruvate lyase: H4N61_08360.
- 2-Oxoglutarate <=> Succinyl-CoA. 2-Oxoglutarate + CoA + NAD+ <=> Succinyl-CoA + CO2 + NADH + H+ (R08549, EC 1.2.1.105). Catalysed by 2-oxoglutarate dehydrogenase E1 component: H4N61_13460; dihydrolipoyl dehydrogenase: lpdA, H4N61_13435; 2-oxoglutarate dehydrogenase E2 component (dihydrolipoamide succinyltransferase): odhB (H4N61_13455).
- L-Glutamate <=> 2-Oxoglutarate. 2 L-Glutamate + NADP+ <=> L-Glutamine + 2-Oxoglutarate + NADPH + H+ (R00114, EC 1.4.1.13). Catalysed by glutamate synthase (NADPH) large chain: gltB (H4N61_15090); glutamate synthase (NADPH) small chain: H4N61_15085.
- L-Glutamate <=> L-Glutamyl 5-phosphate. ATP + L-Glutamate <=> ADP + L-Glutamyl 5-phosphate (R00239, EC 2.7.2.11). Catalysed by glutamate 5-kinase: H4N61_16485.
- L-Glutamate <=> N-Acetyl-L-glutamate. Acetyl-CoA + L-Glutamate <=> CoA + N-Acetyl-L-glutamate (R00259, EC 2.3.1.1). Catalysed by glutamate N-acetyltransferase / amino-acid N-acetyltransferase: argJ (H4N61_15605).
- N-Acetyl-L-glutamate <=> N-Acetyl-L-glutamate 5-phosphate. ATP + N-Acetyl-L-glutamate <=> ADP + N-Acetyl-L-glutamate 5-phosphate (R02649, EC 2.7.2.8). Catalysed by acetylglutamate kinase: argB (H4N61_14035).
- Uroporphyrinogen I <=> Coproporphyrinogen I. Uroporphyrinogen I <=> Coproporphyrinogen I + 4 CO2 (R04972, EC 4.1.1.37). Catalysed by uroporphyrinogen decarboxylase: H4N61_17275.
- Heme <=> Heme O. Heme + H2O + trans,trans-Farnesyl diphosphate <=> Heme O + Diphosphate (R07411, EC 2.5.1.141). Catalysed by heme o synthase: H4N61_02355.
- Heme O <=> Heme A. Heme O + H2O + 2 Acceptor <=> Heme A + 2 Reduced acceptor (R07412, EC 1.17.99.9). Catalysed by heme a synthase: H4N61_06055.
- Heme <=> Biliverdin-IX-delta. Heme + 3 Reduced acceptor + 3 Oxygen <=> Biliverdin-IX-delta + CO + Fe2+ + 3 Acceptor + 3 H2O (R11816, EC 1.14.99.58). Catalysed by heme oxygenase (biliverdin-IX-beta and delta-forming): H4N61_13070.
- 3-Phospho-D-glycerate <=> 3-Phospho-D-glyceroyl phosphate. ATP + 3-Phospho-D-glycerate <=> ADP + 3-Phospho-D-glyceroyl phosphate (R01512, EC 2.7.2.3). Catalysed by phosphoglycerate kinase: H4N61_13980.
- 3-Phospho-D-glycerate <=> 3-Phosphonooxypyruvate. 3-Phospho-D-glycerate + NAD+ <=> 3-Phosphonooxypyruvate + NADH + H+ (R01513, EC 1.1.1.95). Catalysed by D-3-phosphoglycerate dehydrogenase / 2-oxoglutarate reductase: H4N61_14625.
- L-Serine <=> Pyruvate. L-Serine <=> Pyruvate + Ammonia (R00220, EC 4.3.1.17, 4.3.1.19). Catalysed by L-serine dehydratase: H4N61_09755; threonine dehydratase: ilvA (H4N61_14040).
- L-Serine <=> O-Phospho-L-serine. O-Phospho-L-serine + H2O <=> L-Serine + Orthophosphate (R00582, EC 3.1.3.3). Catalysed by phosphoserine phosphatase: serB (H4N61_11710).
- O-Phospho-L-serine <=> 3-Phosphonooxypyruvate. O-Phospho-L-serine + 2-Oxoglutarate <=> 3-Phosphonooxypyruvate + L-Glutamate (R04173, EC 2.6.1.52). Catalysed by phosphoserine aminotransferase: H4N61_14620.
- L-Cystathionine <=> L-Homocysteine. L-Cystathionine + H2O <=> L-Homocysteine + Ammonia + Pyruvate (R01286, EC 4.4.1.13). Catalysed by cysteine-S-conjugate beta-lyase: metC (H4N61_06680).
- L-Homocysteine <=> L-Methionine. 5-Methyltetrahydrofolate + L-Homocysteine <=> Tetrahydrofolate + L-Methionine (R00946, EC 2.1.1.13). Catalysed by 5-methyltetrahydrofolate--homocysteine methyltransferase: metH (H4N61_07980).
- 2-(2'-Methylthio)ethylmalic acid <=> 3-(2'-Methylthio)ethylmalic acid (R08620, EC 4.2.1.170). Catalysed by 3-isopropylmalate/(R)-2-methylmalate dehydratase large subunit: leuC.
- 2-Oxo-5-methylthiopentanoic acid <=> Homomethionine. 2-Oxo-5-methylthiopentanoic acid + L-Amino acid <=> Homomethionine + 2-Oxo acid (R08622, EC 2.6.1.-). Catalysed by branched-chain amino acid aminotransferase: H4N61_12805.
- L-Homocysteine <=> L-Methionine. 5-Methyltetrahydropteroyltri-L-glutamate + L-Homocysteine <=> Tetrahydropteroyltri-L-glutamate + L-Methionine (R04405, EC 2.1.1.14). Catalysed by 5-methyltetrahydropteroyltriglutamate--homocysteine methyltransferase: H4N61_05350.
- D-Glycerate <=> 2-Phospho-D-glycerate. D-Glycerate + ATP <=> 2-Phospho-D-glycerate + ADP (R08572, EC 2.7.1.165). Catalysed by glycerate 2-kinase: H4N61_00680.
- 2-Phospho-D-glycerate <=> Phosphoenolpyruvate. 2-Phospho-D-glycerate <=> Phosphoenolpyruvate + H2O (R00658, EC 4.2.1.11). Catalysed by enolase 1/2/3: eno (H4N61_07960).
- 2-Phospho-D-glycerate <=> 3-Phospho-D-glycerate (R01518, EC 5.4.2.11). Catalysed by 2,3-bisphosphoglycerate-dependent phosphoglycerate mutase: H4N61_17385.
- Ammonia <=> L-Glutamine. L-Glutamine + H2O <=> L-Glutamate + Ammonia (R00256, EC 3.5.1.2, 6.3.5.5). Catalysed by carbamoyl-phosphate synthase large subunit: carB; carbamoyl-phosphate synthase small subunit: carA; phosphoribosylformylglycinamidine synthase subunit PurQ / glutaminase: purQ (H4N61_11085).
- L-Proline <=> (S)-1-Pyrroline-5-carboxylate. L-Proline + NAD+ <=> (S)-1-Pyrroline-5-carboxylate + NADH + H+ (R01248, EC 1.5.1.2). Catalysed by pyrroline-5-carboxylate reductase: H4N61_12815.
- L-Proline <=> (S)-1-Pyrroline-5-carboxylate. L-Proline + NADP+ <=> (S)-1-Pyrroline-5-carboxylate + NADPH + H+ (R01251, EC 1.5.1.2). Catalysed by pyrroline-5-carboxylate reductase: H4N61_12815.
- L-Proline <=> (S)-1-Pyrroline-5-carboxylate. L-Proline + Quinone <=> (S)-1-Pyrroline-5-carboxylate + Hydroquinone (R01253, EC 1.5.5.2). Catalysed by RHH-type transcriptional regulator, proline utilization regulon repressor / proline dehydrogenase / delta 1-pyrroline-5-carboxylate dehydrogenase: putA (H4N61_03460).
- ATP + Glycerol <=> ADP + sn-Glycerol 3-phosphate (R00847, EC 2.7.1.30). Catalysed by glycerol kinase: H4N61_00545, glpK (H4N61_16930).
- Links D-Glyceraldehyde and D-Glycerate. D-Glyceraldehyde + NAD+ + H2O <=> D-Glycerate + NADH + H+ (R01752, EC 1.2.1.3). Catalysed by aldehyde dehydrogenase (NAD+): H4N61_01440.
- Phosphatidate <=> 1-Acyl-sn-glycerol 3-phosphate. Phosphatidate + CoA <=> 1-Acyl-sn-glycerol 3-phosphate + Acyl-CoA (R02241, EC 2.3.1.51). Catalysed by 1-acyl-sn-glycerol-3-phosphate acyltransferase: H4N61_15735.
- ADP <=> ATP. ATP + NDP <=> ADP + Nucleoside triphosphate (R00331, EC 2.7.4.6). Catalysed by nucleoside-diphosphate kinase: ndk (H4N61_04880).
- L-Glutamate 5-semialdehyde <=> L-Glutamyl 5-phosphate. L-Glutamate 5-semialdehyde + Orthophosphate + NADP+ <=> L-Glutamyl 5-phosphate + NADPH + H+ (R03313, EC 1.2.1.41). Catalysed by glutamate-5-semialdehyde dehydrogenase: H4N61_16490.
- N-Acetyl-L-glutamate 5-semialdehyde <=> N-Acetyl-L-glutamate 5-phosphate. N-Acetyl-L-glutamate 5-semialdehyde + Orthophosphate + NADP+ <=> N-Acetyl-L-glutamate 5-phosphate + NADPH + H+ (R03443, EC 1.2.1.38). Catalysed by N-acetyl-gamma-glutamyl-phosphate reductase: argC (H4N61_17195).
- L-Ornithine <=> Putrescine. L-Ornithine <=> Putrescine + CO2 (R00670, EC 4.1.1.17). Catalysed by ornithine decarboxylase: H4N61_10165.
- sn-Glycerol 3-phosphate <=> Glycerone phosphate. sn-Glycerol 3-phosphate + NAD+ <=> Glycerone phosphate + NADH + H+ (R00842, EC 1.1.1.94). Catalysed by glycerol-3-phosphate dehydrogenase (NAD(P)+): H4N61_17110.
- sn-Glycerol 3-phosphate <=> Glycerone phosphate. sn-Glycerol 3-phosphate + NADP+ <=> Glycerone phosphate + NADPH + H+ (R00844, EC 1.1.1.94). Catalysed by glycerol-3-phosphate dehydrogenase (NAD(P)+): H4N61_17110.
- sn-Glycerol 3-phosphate <=> Glycerone phosphate. sn-Glycerol 3-phosphate + FAD <=> Glycerone phosphate + FADH2 (R00848, EC 1.1.5.3). Catalysed by glycerol-3-phosphate dehydrogenase: H4N61_00555, glpD (H4N61_16925).
- sn-Glycerol 3-phosphate <=> 1-Acyl-sn-glycerol 3-phosphate. Acyl phosphate + sn-Glycerol 3-phosphate <=> 1-Acyl-sn-glycerol 3-phosphate + Orthophosphate (R12241, EC 2.3.1.275). Catalysed by acyl phosphate:glycerol-3-phosphate acyltransferase: plsY (H4N61_08425).
- D-Ribulose 5-phosphate <=> D-Xylulose 5-phosphate (R01529, EC 5.1.3.1). Catalysed by ribulose-phosphate 3-epimerase: H4N61_10965.
- 2-Polyprenyl-6-methoxyphenol <=> 2-Polyprenyl-6-methoxy-1,4-benzoquinone. 2-Polyprenyl-6-methoxyphenol + Oxygen <=> 2-Polyprenyl-6-methoxy-1,4-benzoquinone + H2O (R08773, EC 1.14.13.-). Catalysed by 2-octaprenyl-6-methoxyphenol hydroxylase: H4N61_09870, H4N61_18115.
- 2-Polyprenyl-6-methoxy-1,4-benzoquinone <=> 2-Polyprenyl-3-methyl-6-methoxy-1,4-benzoquinone. 2-Polyprenyl-6-methoxy-1,4-benzoquinone + S-Adenosyl-L-methionine <=> 2-Polyprenyl-3-methyl-6-methoxy-1,4-benzoquinone + S-Adenosyl-L-homocysteine (R08774). Catalysed by demethylmenaquinone methyltransferase / 2-methoxy-6-polyprenyl-1,4-benzoquinol methylase: ubiE.
- D-Fructose 1,6-bisphosphate <=> Glycerone phosphate + D-Glyceraldehyde 3-phosphate (R01068, EC 4.1.2.13). Catalysed by fructose-bisphosphate aldolase, class I: H4N61_13990.
- D-Glyceraldehyde 3-phosphate <=> Glycerone phosphate (R01015, EC 5.3.1.1). Catalysed by triosephosphate isomerase (TIM): H4N61_07920.
- D-Glyceraldehyde 3-phosphate <=> 3-Phospho-D-glyceroyl phosphate. D-Glyceraldehyde 3-phosphate + Orthophosphate + NAD+ <=> 3-Phospho-D-glyceroyl phosphate + NADH + H+ (R01061, EC 1.2.1.12). Catalysed by glyceraldehyde 3-phosphate dehydrogenase (phosphorylating): gap (H4N61_13970).
- D-Glyceraldehyde 3-phosphate + D-Fructose 6-phosphate <=> D-Erythrose 4-phosphate + D-Xylulose 5-phosphate. D-Fructose 6-phosphate + D-Glyceraldehyde 3-phosphate <=> D-Erythrose 4-phosphate + D-Xylulose 5-phosphate (R01067, EC 2.2.1.1). Catalysed by transketolase: tkt (H4N61_13965).
- D-Glyceraldehyde 3-phosphate + Sedoheptulose 7-phosphate <=> D-Xylulose 5-phosphate + D-Ribose 5-phosphate. Sedoheptulose 7-phosphate + D-Glyceraldehyde 3-phosphate <=> D-Ribose 5-phosphate + D-Xylulose 5-phosphate (R01641, EC 2.2.1.1). Catalysed by transketolase: tkt.
- D-Ribose 5-phosphate <=> 5-Phospho-alpha-D-ribose 1-diphosphate. ATP + D-Ribose 5-phosphate <=> AMP + 5-Phospho-alpha-D-ribose 1-diphosphate (R01049, EC 2.7.6.1). Catalysed by ribose-phosphate pyrophosphokinase: H4N61_12845.
- D-Ribose 5-phosphate <=> D-Ribulose 5-phosphate (R01056, EC 5.3.1.6). Catalysed by ribose 5-phosphate isomerase A: rpiA (H4N61_04075).
- D-Glyceraldehyde 3-phosphate + Sedoheptulose 7-phosphate <=> D-Erythrose 4-phosphate + D-Fructose 6-phosphate. Sedoheptulose 7-phosphate + D-Glyceraldehyde 3-phosphate <=> D-Erythrose 4-phosphate + D-Fructose 6-phosphate (R08575, EC 2.2.1.2). Catalysed by transaldolase: tal (H4N61_04235).
- D-Fructose 6-phosphate <=> D-Fructose 1,6-bisphosphate. D-Fructose 1,6-bisphosphate + H2O <=> D-Fructose 6-phosphate + Orthophosphate (R00762, EC 3.1.3.11). Catalysed by fructose-1,6-bisphosphatase I: H4N61_04165; fructose-1,6-bisphosphatase II / sedoheptulose-1,7-bisphosphatase: glpX (H4N61_06140).
- 2-Oxoadipate <=> Glutaryl-CoA. 2-Oxoadipate + CoA + NAD+ <=> Glutaryl-CoA + CO2 + NADH + H+ (R01933, EC 1.2.1.-). Catalysed by dihydrolipoyl dehydrogenase: lpdA, H4N61_13435; 2-oxoglutarate dehydrogenase E2 component (dihydrolipoamide succinyltransferase): odhB.
- Deacetylcephalosporin C <=> Cephalosporin C. Cephalosporin C + H2O <=> Deacetylcephalosporin C + Acetate (R03062, EC 3.1.1.41). Catalysed by cephalosporin-C deacetylase: H4N61_13605.
- Indole <=> L-Tryptophan. L-Serine + Indole <=> L-Tryptophan + H2O (R00674, EC 4.2.1.20). Catalysed by tryptophan synthase alpha chain: H4N61_17845; tryptophan synthase beta chain: trpB.
- L-Arginine <=> Urea + L-Ornithine. L-Arginine + H2O <=> L-Ornithine + Urea (R00551, EC 3.5.3.1). Catalysed by arginase: rocF (H4N61_06100).
- Prephenate <=> 3-(4-Hydroxyphenyl)pyruvate. Prephenate + NAD+ <=> 3-(4-Hydroxyphenyl)pyruvate + CO2 + NADH + H+ (R01728, EC 1.3.1.12). Catalysed by cyclohexadieny/prephenate dehydrogenase: H4N61_15755.
- Isocitrate <=> Oxalosuccinate. Isocitrate + NADP+ <=> Oxalosuccinate + NADPH + H+ (R01899, EC 1.1.1.42). Catalysed by isocitrate dehydrogenase: H4N61_11180.
- Oxalosuccinate <=> 2-Oxoglutarate. Oxalosuccinate <=> 2-Oxoglutarate + CO2 (R00268, EC 1.1.1.42). Catalysed by isocitrate dehydrogenase: H4N61_11180.
- (S)-Malate <=> Fumarate. (S)-Malate <=> Fumarate + H2O (R01082, EC 4.2.1.2). Catalysed by fumarate hydratase, class II: fumC (H4N61_15820).
- D-Glucose 1-phosphate <=> alpha-D-Glucose 6-phosphate (R00959, EC 5.4.2.2). Catalysed by phosphoglucomutase: H4N61_12130.
- alpha-D-Glucose 6-phosphate <=> beta-D-Glucose 6-phosphate (R02739, EC 5.3.1.9). Catalysed by glucose-6-phosphate isomerase: pgi (H4N61_09930).
- beta-D-Glucose 6-phosphate <=> D-Glucono-1,5-lactone 6-phosphate. beta-D-Glucose 6-phosphate + NADP+ <=> D-Glucono-1,5-lactone 6-phosphate + NADPH + H+ (R02736, EC 1.1.1.363, 1.1.1.49). Catalysed by glucose-6-phosphate 1-dehydrogenase: zwf (H4N61_02230).
- D-Glucono-1,5-lactone 6-phosphate <=> 6-Phospho-D-gluconate. D-Glucono-1,5-lactone 6-phosphate + H2O <=> 6-Phospho-D-gluconate (R02035, EC 3.1.1.31). Catalysed by 6-phosphogluconolactonase: pgl (H4N61_02235).
- 6-Phospho-D-gluconate <=> D-Ribulose 5-phosphate. 6-Phospho-D-gluconate + NADP+ <=> D-Ribulose 5-phosphate + CO2 + NADPH + H+ (R01528, EC 1.1.1.44). Catalysed by 6-phosphogluconate dehydrogenase: gndA (H4N61_10935).
- 6-Phospho-D-gluconate <=> D-Ribulose 5-phosphate. 6-Phospho-D-gluconate + NAD+ <=> D-Ribulose 5-phosphate + CO2 + NADH + H+ (R10221, EC 1.1.1.343). Catalysed by 6-phosphogluconate dehydrogenase: gndA.
- beta-D-Glucose 6-phosphate <=> D-Glucono-1,5-lactone 6-phosphate. beta-D-Glucose 6-phosphate + NAD+ <=> D-Glucono-1,5-lactone 6-phosphate + NADH + H+ (R10907, EC 1.1.1.363). Catalysed by glucose-6-phosphate 1-dehydrogenase: zwf.
- alpha-D-Glucose 6-phosphate <=> beta-D-Fructose 6-phosphate (R02740, EC 5.3.1.9). Catalysed by glucose-6-phosphate isomerase: pgi.
- alpha-D-Glucose 6-phosphate <=> D-Fructose 6-phosphate (R13199, EC 5.3.1.9). Catalysed by glucose-6-phosphate isomerase: pgi.
- D-Glucose 1-phosphate <=> D-Glucose 6-phosphate (R08639, EC 5.4.2.2). Catalysed by phosphoglucomutase: H4N61_12130.
- D-Glucose <=> D-Glucono-1,5-lactone. D-Glucose + Quinone <=> D-Glucono-1,5-lactone + Hydroquinone (R00305, EC 1.1.5.9). Catalysed by glucose dehydrogenase: H4N61_01350.
- D-Glucono-1,5-lactone <=> D-Gluconic acid. D-Glucono-1,5-lactone + H2O <=> D-Gluconic acid (R01519, EC 3.1.1.17). Catalysed by gluconolactonase: H4N61_09590.
- D-Gluconic acid <=> 6-Phospho-D-gluconate. ATP + D-Gluconic acid <=> ADP + 6-Phospho-D-gluconate (R01737, EC 2.7.1.12). Catalysed by gluconokinase: H4N61_10945.
- D-Glucose <=> D-Glucono-1,5-lactone. D-Glucose + Ubiquinone <=> D-Glucono-1,5-lactone + Ubiquinol (R06620, EC 1.1.5.2). Catalysed by quinoprotein glucose dehydrogenase: H4N61_01690, H4N61_16155.
- D-Glucose 6-phosphate <=> D-Fructose 6-phosphate (R00771, EC 5.3.1.9). Catalysed by glucose-6-phosphate isomerase: pgi.
- 1D-myo-Inositol 3-phosphate <=> myo-Inositol. 1D-myo-Inositol 3-phosphate + H2O <=> myo-Inositol + Orthophosphate (R01187, EC 3.1.3.25). Catalysed by myo-inositol-1(or 4)-monophosphatase: H4N61_02305, H4N61_09160, H4N61_14005.
- myo-Inositol <=> 2,4,6/3,5-Pentahydroxycyclohexanone. myo-Inositol + NAD+ <=> 2,4,6/3,5-Pentahydroxycyclohexanone + NADH + H+ (R01183, EC 1.1.1.18). Catalysed by myo-inositol 2-dehydrogenase / D-chiro-inositol 1-dehydrogenase: iolG (H4N61_09475).
- Starch <=> D-Glucose 1-phosphate. Starch + Orthophosphate <=> Amylose + D-Glucose 1-phosphate (R02111, EC 2.4.1.1). Catalysed by glycogen phosphorylase: H4N61_12150.
- L-Homoserine <=> O-Succinyl-L-homoserine. Succinyl-CoA + L-Homoserine <=> CoA + O-Succinyl-L-homoserine (R01777, EC 2.3.1.46). Catalysed by homoserine O-succinyltransferase/O-acetyltransferase: H4N61_11395.
- Succinate <=> Succinyl-CoA. ATP + Succinate + CoA <=> ADP + Orthophosphate + Succinyl-CoA (R00405, EC 6.2.1.5). Catalysed by succinyl-CoA synthetase alpha subunit: sucD (H4N61_13465); succinyl-CoA synthetase beta subunit: sucC (H4N61_13470).
- Succinate <=> Fumarate. Quinone + Succinate <=> Hydroquinone + Fumarate (R02164, EC 1.3.5.1). Catalysed by succinate dehydrogenase flavoprotein subunit: H4N61_16600; succinate dehydrogenase iron-sulfur subunit: H4N61_16585; succinate dehydrogenase cytochrome b subunit: sdhC (H4N61_16610).
- L-Threonine <=> Glycine. L-Threonine <=> Glycine + Acetaldehyde (R00751, EC 4.1.2.48). Catalysed by threonine aldolase: ltaE (H4N61_12545).
- L-Threonine <=> 2-Oxobutanoate. L-Threonine <=> 2-Oxobutanoate + Ammonia (R00996, EC 4.3.1.19). Catalysed by threonine dehydratase: ilvA.
- Fe-coproporphyrin III <=> Coproporphyrin III. Fe-coproporphyrin III + 2 H+ <=> Coproporphyrin III + Fe2+ (R11329, EC 4.99.1.9). Catalysed by protoporphyrin/coproporphyrin ferrochelatase: H4N61_12740.
- Aminofructose 6-phosphate <=> Iminoerythrose 4-phosphate. Aminofructose 6-phosphate + D-Ribose 5-phosphate <=> Iminoerythrose 4-phosphate + Sedoheptulose 7-phosphate (R06590, EC 2.2.1.1). Catalysed by transketolase: tkt.
- AMP <=> ADP. ATP + AMP <=> 2 ADP (R00127, EC 2.7.4.3). Catalysed by adenylate kinase: H4N61_10195.
- IMP <=> 1-(5'-Phosphoribosyl)-5-formamido-4-imidazolecarboxamide. IMP + H2O <=> 1-(5'-Phosphoribosyl)-5-formamido-4-imidazolecarboxamide (R01127, EC 3.5.4.10). Catalysed by phosphoribosylaminoimidazolecarboxamide formyltransferase / IMP cyclohydrolase: purH (H4N61_16740).
- IMP <=> Xanthosine 5'-phosphate. IMP + NAD+ + H2O <=> Xanthosine 5'-phosphate + NADH + H+ (R01130, EC 1.1.1.205). Catalysed by IMP dehydrogenase: guaB (H4N61_04690).
- Xanthosine 5'-phosphate <=> Xanthine. Xanthosine 5'-phosphate + Diphosphate <=> Xanthine + 5-Phospho-alpha-D-ribose 1-diphosphate (R02142, EC 2.4.2.22, 2.4.2.8). Catalysed by hypoxanthine phosphoribosyltransferase: hpt (H4N61_15080); xanthine phosphoribosyltransferase: gpt (H4N61_11050).
- Xanthosine 5'-phosphate <=> Xanthosine. Xanthosine 5'-phosphate + H2O <=> Xanthosine + Orthophosphate (R02719, EC 3.1.3.5). Catalysed by 5'/3'-nucleotidase: surE (H4N61_06860); 5'-nucleotidase / UDP-sugar diphosphatase: H4N61_13205.
- Xanthosine <=> Xanthine. Xanthosine + Orthophosphate <=> Xanthine + alpha-D-Ribose 1-phosphate (R02297, EC 2.4.2.1). Catalysed by purine-nucleoside phosphorylase: deoD (H4N61_17200).
- Sulfate <=> Adenylyl sulfate. ATP + Sulfate <=> Diphosphate + Adenylyl sulfate (R00529, EC 2.7.7.4). Catalysed by bifunctional enzyme CysN/CysC: cysN (H4N61_10475); sulfate adenylyltransferase subunit 2: cysD (H4N61_10480).
- Ethanol <=> Acetaldehyde. Ethanol + NAD+ <=> Acetaldehyde + NADH + H+ (R00754, EC 1.1.1.1). Catalysed by S-(hydroxymethyl)glutathione dehydrogenase / alcohol dehydrogenase: H4N61_10440.
- 5-Phosphoribosylamine <=> 5-Phospho-alpha-D-ribose 1-diphosphate. 5-Phosphoribosylamine + Diphosphate + L-Glutamate <=> L-Glutamine + 5-Phospho-alpha-D-ribose 1-diphosphate + H2O (R01072, EC 2.4.2.14). Catalysed by amidophosphoribosyltransferase: H4N61_04745.
- L-Leucine <=> 4-Methyl-2-oxopentanoate. L-Leucine + 2-Oxoglutarate <=> 4-Methyl-2-oxopentanoate + L-Glutamate (R01090, EC 2.6.1.42). Catalysed by branched-chain amino acid aminotransferase: H4N61_12805.
- Butanoyl-CoA <=> Crotonoyl-CoA. Butanoyl-CoA + NAD+ <=> Crotonoyl-CoA + NADH + H+ (R01171, EC 1.3.1.44). Catalysed by enoyl-[acyl-carrier protein] reductase / trans-2-enoyl-CoA reductase (NAD+): H4N61_13580.
- Apo-[acyl-carrier protein] <=> Acyl-carrier protein. CoA + Apo-[acyl-carrier protein] <=> Adenosine 3',5'-bisphosphate + Acyl-carrier protein (R01625, EC 2.7.8.7). Catalysed by holo-[acyl-carrier protein] synthase: H4N61_05850.
- (S)-3-Hydroxybutanoyl-CoA <=> Acetoacetyl-CoA. (S)-3-Hydroxybutanoyl-CoA + NAD+ <=> Acetoacetyl-CoA + NADH + H+ (R01975, EC 1.1.1.35). Catalysed by 3-hydroxyacyl-CoA dehydrogenase / enoyl-CoA hydratase / 3-hydroxybutyryl-CoA epimerase: H4N61_14890.
- N-Acetylornithine <=> N-Acetyl-L-glutamate 5-semialdehyde. N-Acetylornithine + 2-Oxoglutarate <=> N-Acetyl-L-glutamate 5-semialdehyde + L-Glutamate (R02283, EC 2.6.1.11). Catalysed by acetylornithine/N-succinyldiaminopimelate aminotransferase: H4N61_01230.
- Prunasin <=> Mandelonitrile. Prunasin + H2O <=> Mandelonitrile + D-Glucose (R02558, EC 3.2.1.21). Catalysed by beta-glucosidase: H4N61_01975.
- Prunasin <=> Amygdalin. Prunasin + D-Glucose <=> Amygdalin + H2O (R02985, EC 3.2.1.21). Catalysed by beta-glucosidase: H4N61_01975.
- (S)-3-Hydroxybutanoyl-CoA <=> Crotonoyl-CoA. (S)-3-Hydroxybutanoyl-CoA <=> Crotonoyl-CoA + H2O (R03026, EC 4.2.1.17). Catalysed by 3-hydroxyacyl-CoA dehydrogenase / enoyl-CoA hydratase / 3-hydroxybutyryl-CoA epimerase: H4N61_14890.
- 5-Phosphoribosylamine <=> 5'-Phosphoribosylglycinamide. ATP + 5-Phosphoribosylamine + Glycine <=> ADP + Orthophosphate + 5'-Phosphoribosylglycinamide (R04144, EC 6.3.4.13). Catalysed by phosphoribosylamine---glycine ligase: purD (H4N61_02260).
- 5'-Phosphoribosylglycinamide <=> 5'-Phosphoribosyl-N-formylglycinamide. 10-Formyltetrahydrofolate + 5'-Phosphoribosylglycinamide <=> Tetrahydrofolate + 5'-Phosphoribosyl-N-formylglycinamide (R04325, EC 2.1.2.2). Catalysed by phosphoribosylglycinamide formyltransferase 1: H4N61_08340.
- 5'-Phosphoribosyl-N-formylglycinamide <=> 2-(Formamido)-N1-(5'-phosphoribosyl)acetamidine. ATP + 5'-Phosphoribosyl-N-formylglycinamide + L-Glutamine + H2O <=> ADP + Orthophosphate + 2-(Formamido)-N1-(5'-phosphoribosyl)acetamidine + L-Glutamate (R04463, EC 6.3.5.3). Catalysed by phosphoribosylformylglycinamidine synthase subunit PurS: purS (H4N61_11015); phosphoribosylformylglycinamidine synthase subunit PurQ / glutaminase: purQ; phosphoribosylformylglycinamidine synthase subunit PurL: purL (H4N61_11090).
- 2-(Formamido)-N1-(5'-phosphoribosyl)acetamidine <=> Aminoimidazole ribotide. ATP + 2-(Formamido)-N1-(5'-phosphoribosyl)acetamidine <=> ADP + Orthophosphate + Aminoimidazole ribotide (R04208, EC 6.3.3.1). Catalysed by phosphoribosylformylglycinamidine cyclo-ligase: H4N61_08335.
- Aminoimidazole ribotide <=> 5-Carboxyamino-1-(5-phospho-D-ribosyl)imidazole. ATP + Aminoimidazole ribotide + HCO3- <=> ADP + Orthophosphate + 5-Carboxyamino-1-(5-phospho-D-ribosyl)imidazole (R07404, EC 6.3.4.18). Catalysed by 5-(carboxyamino)imidazole ribonucleotide synthase: H4N61_14760.
- 5-Carboxyamino-1-(5-phospho-D-ribosyl)imidazole <=> 1-(5-Phospho-D-ribosyl)-5-amino-4-imidazolecarboxylate (R07405, EC 5.4.99.18). Catalysed by 5-(carboxyamino)imidazole ribonucleotide mutase: purE (H4N61_14765).
- 1-(5-Phospho-D-ribosyl)-5-amino-4-imidazolecarboxylate <=> 1-(5'-Phosphoribosyl)-5-amino-4-(N-succinocarboxamide)-imidazole. ATP + 1-(5-Phospho-D-ribosyl)-5-amino-4-imidazolecarboxylate + L-Aspartate <=> ADP + Orthophosphate + 1-(5'-Phosphoribosyl)-5-amino-4-(N-succinocarboxamide)-imidazole (R04591, EC 6.3.2.6). Catalysed by phosphoribosylaminoimidazole-succinocarboxamide synthase: H4N61_11010.
- 1-(5'-Phosphoribosyl)-5-amino-4-(N-succinocarboxamide)-imidazole <=> 1-(5'-Phosphoribosyl)-5-amino-4-imidazolecarboxamide. 1-(5'-Phosphoribosyl)-5-amino-4-(N-succinocarboxamide)-imidazole <=> Fumarate + 1-(5'-Phosphoribosyl)-5-amino-4-imidazolecarboxamide (R04559, EC 4.3.2.2). Catalysed by adenylosuccinate lyase: H4N61_10975.
- 1-(5'-Phosphoribosyl)-5-amino-4-imidazolecarboxamide <=> 1-(5'-Phosphoribosyl)-5-formamido-4-imidazolecarboxamide. 10-Formyltetrahydrofolate + 1-(5'-Phosphoribosyl)-5-amino-4-imidazolecarboxamide <=> Tetrahydrofolate + 1-(5'-Phosphoribosyl)-5-formamido-4-imidazolecarboxamide (R04560, EC 2.1.2.3). Catalysed by phosphoribosylaminoimidazolecarboxamide formyltransferase / IMP cyclohydrolase: purH.
- (2S,3S)-3-Hydroxy-2-methylbutanoyl-CoA <=> 2-Methylacetoacetyl-CoA. (2S,3S)-3-Hydroxy-2-methylbutanoyl-CoA + NAD+ <=> 2-Methylacetoacetyl-CoA + NADH + H+ (R04203, EC 1.1.1.35). Catalysed by 3-hydroxyacyl-CoA dehydrogenase / enoyl-CoA hydratase / 3-hydroxybutyryl-CoA epimerase: H4N61_14890.
- (2S,3S)-3-Hydroxy-2-methylbutanoyl-CoA <=> 2-Methylbut-2-enoyl-CoA. (2S,3S)-3-Hydroxy-2-methylbutanoyl-CoA <=> 2-Methylbut-2-enoyl-CoA + H2O (R04204, EC 4.2.1.17). Catalysed by 3-hydroxyacyl-CoA dehydrogenase / enoyl-CoA hydratase / 3-hydroxybutyryl-CoA epimerase: H4N61_14890.
- 2-Octaprenyl-6-methoxy-1,4-benzoquinone <=> 2-Octaprenyl-3-methyl-6-methoxy-1,4-benzoquinone. 2-Octaprenyl-6-methoxy-1,4-benzoquinone + S-Adenosyl-L-methionine <=> 2-Octaprenyl-3-methyl-6-methoxy-1,4-benzoquinone + S-Adenosyl-L-homocysteine (R04990). Catalysed by demethylmenaquinone methyltransferase / 2-methoxy-6-polyprenyl-1,4-benzoquinol methylase: ubiE.
- 2-Octaprenyl-3-methyl-5-hydroxy-6-methoxy-1,4-benzoquinone <=> Ubiquinone-8. 2-Octaprenyl-3-methyl-5-hydroxy-6-methoxy-1,4-benzoquinone + S-Adenosyl-L-methionine <=> Ubiquinone-8 + S-Adenosyl-L-homocysteine (R05614, EC 2.1.1.64). Catalysed by 2-polyprenyl-6-hydroxyphenyl methylase / 3-demethylubiquinone-9 3-methyltransferase: ubiG.
- UDP-glucose <=> D-Glucose 1-phosphate. UTP + D-Glucose 1-phosphate <=> Diphosphate + UDP-glucose (R00289, EC 2.7.7.9). Catalysed by UTP--glucose-1-phosphate uridylyltransferase: galU (H4N61_17530).
- Sucrose <=> D-Fructose. Sucrose + H2O <=> D-Fructose + D-Glucose (R00801, EC 3.2.1.20). Catalysed by alpha-glucosidase: H4N61_01940.
- UDP-glucose <=> alpha,alpha'-Trehalose 6-phosphate. UDP-glucose + alpha-D-Glucose 6-phosphate <=> UDP + alpha,alpha'-Trehalose 6-phosphate (R02737, EC 2.4.1.15). Catalysed by trehalose 6-phosphate synthase: H4N61_13165.
- alpha,alpha'-Trehalose 6-phosphate <=> alpha,alpha-Trehalose. alpha,alpha'-Trehalose 6-phosphate + H2O <=> alpha,alpha-Trehalose + Orthophosphate (R02778, EC 3.1.3.12). Catalysed by trehalose 6-phosphate phosphatase: otsB (H4N61_13160).
- Prephytoene diphosphate <=> all-trans-Phytoene + Diphosphate (R07270, EC 2.5.1.32). Catalysed by 15-cis-phytoene synthase: H4N61_06890.
- Enzyme N6-(dihydrolipoyl)lysine + NAD+ <=> Enzyme N6-(lipoyl)lysine + NADH + H+ (R07618, EC 1.8.1.4). Catalysed by dihydrolipoyl dehydrogenase: lpdA, H4N61_13435.

Other genes on the map:
- H4N61_02625: pyruvate, phosphate dikinase [K01006; EC 2.7.9.1]
- plsX (H4N61_05985): phosphate acyltransferase PlsX [K03621; EC 2.3.1.274]

Modules complete in this genome:
- Valine/isoleucine biosynthesis, pyruvate => valine / 2-oxobutanoate => isoleucine (M00019)
- Cysteine biosynthesis, serine => cysteine (M00021)
- Shikimate pathway, phosphoenolpyruvate + erythrose-4P => chorismate (M00022)
- Tryptophan biosynthesis, chorismate => tryptophan (M00023)
- Glyoxylate cycle (M00012)
- Leucine biosynthesis, 2-oxoisovalerate => 2-oxoisocaproate (M00432)
